One subsystem of AGORA2 Klebsiella pneumoniae subsp pneumoniae ST258 490, a genome-scale metabolic model of Klebsiella pneumoniae subsp pneumoniae ST258 490, version 2.01: 37 reactions and 97 genes.
Reactions are grouped by the subsystem they have in other AGORA2 strains.

reaction | equation | compartment | EC | gene rule | PMID
6-phospho-beta-glucosidase | H2O + Salicin 6-phosphate → 2-(Hydroxymethyl)phenol + D-Glucose 6-phosphate | cytoplasm | 3.2.1.86 | WP_002914881.1 or WP_002914970.1 or WP_002912837.1 or WP_002916322.1 or B333_RS0103900 or B333_RS0100520 or WP_002901977.1 or B333_RS0115915 or B333_RS0110010 or WP_002886908.1 or WP_002895865.1 or WP_004148093.1 or B333_RS0117920 or B333_RS0118350 or B333_RS0100765 or WP_002913829.1 | -
alpha-D-Glucose 6-phosphate ketol-isomerase | D-Glucose 6-phosphate ⇌ beta-D-glucose 6-phosphate | cytoplasm | 5.3.1.9 | WP_002884631.1 or B333_RS0119210 | -
beta-D-Glucose 6-phosphate ketol-isomerase | beta-D-glucose 6-phosphate ⇌ D-Fructose 6-phosphate | cytoplasm | 5.3.1.9 | B333_RS0119210 or WP_002884631.1 | -
Phosphofructokinase | ATP + D-Fructose 6-phosphate → ADP + D-Fructose 1,6-bisphosphate + H+ | cytoplasm | 2.7.1.11 | 1212766.3.2272_22.peg or 1212766.3.2303_22.peg or 1212766.3.2882_23.peg | -
Fructose-Bisphosphate Aldolase | D-Fructose 1,6-bisphosphate ⇌ Dihydroxyacetone phosphate + Glyceraldehyde 3-phosphate | cytoplasm | 4.1.2.13 | 1212766.3.1926_5.peg or 1212766.3.2050_5.peg or 1212766.3.80_4.peg | -
Triose-Phosphate Isomerase | Dihydroxyacetone phosphate ⇌ Glyceraldehyde 3-phosphate | cytoplasm | 5.3.1.1 | 1212766.3.3249_45.peg | -
Glyceraldehyde-3-Phosphate Dehydrogenase | Glyceraldehyde 3-phosphate + NAD+ + phosphate ⇌ 3-Phospho-D-glyceroyl phosphate + H+ + NADH | cytoplasm | 1.2.1.12, 1.2.1.59 | - | -
Acylphosphatase | 3-Phospho-D-glyceroyl phosphate + H2O → 3-Phospho-D-glycerate + H+ + phosphate | cytoplasm | 3.6.1.7 | B333_RS0109080 | -
Phosphoglycerate Kinase | 3-Phospho-D-glycerate + ATP ⇌ 3-Phospho-D-glyceroyl phosphate + ADP | cytoplasm | 2.7.2.3 | 1212766.3.2051_30.peg | -
D-Glyceraldehyde-3-phosphate:NADP+ oxidoreductase(phosphorylating) | Glyceraldehyde 3-phosphate + NADP+ + phosphate ⇌ 3-Phospho-D-glyceroyl phosphate + H+ + NADPH | cytoplasm | 1.2.1.13, 1.2.1.59 | 1212766.3.4049_12.peg | -
Phosphoglycerate Mutase | D-Glycerate 2-phosphate ⇌ 3-Phospho-D-glycerate | cytoplasm | 5.4.2.1, 5.4.2.11, 5.4.2.12 | 1212766.3.1352_33.peg or 1212766.3.2343_34.peg or 1212766.3.2649_33.peg or 1212766.3.4921_33.peg | -
Fructose-Bisphosphatase | D-Fructose 1,6-bisphosphate + H2O → D-Fructose 6-phosphate + phosphate | cytoplasm | 3.1.3.11 | 1212766.3.2567_8.peg or 1212766.3.3245_10.peg | -
Glucose-6-Phosphate Isomerase | D-Glucose 6-phosphate ⇌ D-Fructose 6-phosphate | cytoplasm | 5.3.1.9 | 1212766.3.3871_27.peg | -
Phosphoglucomutase | D-Glucose 1-phosphate ⇌ D-Glucose 6-phosphate | cytoplasm | 5.4.2.2, 5.4.2.5, 5.4.2.8 | B333_RS0113940 | -
Salicin 6 phosphate glucohydrolase | H2O + Salicin 6-phosphate → 2-(Hydroxymethyl)phenol + beta-D-glucose 6-phosphate | cytoplasm | 3.2.1.86 | B333_RS0113520 or WP_002914881.1 or WP_002914970.1 or WP_002912837.1 or WP_002916322.1 or B333_RS0103900 or B333_RS0100520 or WP_002901977.1 or B333_RS0110010 or B333_RS0115915 or WP_002886908.1 or WP_002895865.1 or WP_004148093.1 or B333_RS0117920 or B333_RS0118350 or B333_RS0100765 or WP_002913829.1 or B333_RS0110010 or B333_RS0115915 or WP_002886908.1 or WP_002895865.1 or WP_004148093.1 or B333_RS0117920 or B333_RS0118350 or WP_002913829.1 or B333_RS0100765 or WP_002914881.1 or WP_002914970.1 or WP_002912837.1 or WP_002916322.1 or B333_RS0103900 or B333_RS0100520 or WP_002901977.1 | -
Arbutin 6-phosphate glucohydrolase | Arbutin 6-phosphate + H2O → D-Glucose 6-phosphate + Hydroquinone | cytoplasm | 3.2.1.86 | WP_002895865.1 or WP_004148093.1 or B333_RS0117920 or B333_RS0115915 or B333_RS0110010 or WP_002886908.1 or B333_RS0118350 or WP_002913829.1 or B333_RS0100765 or WP_002912837.1 or WP_002916322.1 or B333_RS0103900 or WP_002914881.1 or WP_002914970.1 or WP_002901977.1 or B333_RS0100520 | -
Arbutin 6-phosphate glucohydrolase | Arbutin 6-phosphate + H2O → beta-D-glucose 6-phosphate + Hydroquinone | cytoplasm | 3.2.1.86 | B333_RS0113520 or WP_002914881.1 or WP_002914970.1 or WP_002916322.1 or WP_002912837.1 or B333_RS0103900 or B333_RS0100520 or WP_002901977.1 or B333_RS0115915 or B333_RS0110010 or WP_002886908.1 or WP_004148093.1 or WP_002895865.1 or B333_RS0117920 or B333_RS0118350 or WP_002913829.1 or B333_RS0100765 or WP_002886908.1 or B333_RS0110010 or B333_RS0115915 or B333_RS0117920 or WP_002895865.1 or WP_004148093.1 or B333_RS0100765 or WP_002913829.1 or B333_RS0118350 or WP_002914970.1 or WP_002914881.1 or B333_RS0103900 or WP_002912837.1 or WP_002916322.1 or B333_RS0100520 or WP_002901977.1 | -
alcohol dehydrogenase (ethanol) | Ethanol + NAD+ ⇌ Acetaldehyde + H+ + NADH | cytoplasm | 1.1.1.1, 1.1.1.71 | B333_RS0119815 or B333_RS0116185 or B333_RS0114175 or WP_002904422.1 or B333_RS01000000129800 or B333_RS0122280 or WP_004151164.1 or B333_RS0112505 or B333_RS0117380 or WP_004151427.1 or WP_002901258.1 or WP_019404977.1 or WP_002886990.1 or WP_002901714.1 or WP_004151164.1 or B333_RS0117380 or B333_RS0112505 or B333_RS0122280 or B333_RS01000000129800 or WP_004151427.1 or B333_RS0116185 or B333_RS0119815 or WP_002904422.1 or B333_RS0114175 or WP_019404977.1 or WP_002886990.1 or WP_002901714.1 or WP_002901258.1 | -
Aldehyde Dehydrogenase (Acetaldehyde, NAD) | Acetaldehyde + H2O + NAD+ → Acetate + 2 H+ + NADH | cytoplasm | 1.2.1.3, 1.2.1.5 | WP_002901243.1 or B333_RS0111920 or WP_002915818.1 or B333_RS0118555 or WP_004151810.1 or WP_004151779.1 or WP_004151035.1 or B333_RS0110155 or WP_004152003.1 or WP_004150814.1 or WP_004151568.1 | -
Acetyl Coenzyme A Synthetase | Acetate + ATP + CoA → Acetyl-CoA + AMP + Diphosphate | cytoplasm | 6.2.1.1 | B333_RS0107640 or WP_002885145.1 | -
pyruvate dehydrogenase (dihydrolipoamide) reversible | S-Acetyldihydrolipoamide + CoA ⇌ Acetyl-CoA + dihydrolipoamide | cytoplasm | 2.3.1.12 | B333_RS0109900 or B333_RS0119290 | -
pyruvate dehydrogenase (dihydrolipoamide dehydrogenase) | dihydrolipoamide + NAD+ → H+ + lipoamide + NADH | cytoplasm | 1.8.1.4 | B333_RS0119295 or WP_004151782.1 | -
Thiamin diphosphate carboxylase | Acetaldehyde + Thiamine diphosphate ⇌ Hydroxy ethyl Thiamin diphosphate | cytoplasm | - | B333_RS0103845 or B333_RS0103845 | -
aldehyde dehydrogenase D glyceraldehyde NAD | D-Glyceraldehyde + H2O + NAD+ → D-glycerate + 2 H+ + NADH | cytoplasm | - | WP_004151568.1 or WP_004152003.1 or WP_004150814.1 or B333_RS0110155 or WP_004151035.1 or WP_004151810.1 or WP_004151779.1 or B333_RS0118555 or WP_002915818.1 or B333_RS0111920 or WP_002901243.1 | -
6-phospho-beta-glucosidase | 6-Phospho-beta-D-glucosyl-(1,4)-D-glucose + H2O → D-Glucose 6-phosphate + D-glucose | cytoplasm | 3.2.1.86 | WP_002914881.1 or WP_002914970.1 or WP_002912837.1 or WP_002916322.1 or B333_RS0103900 or B333_RS0100520 or WP_002901977.1 or B333_RS0115915 or B333_RS0110010 or WP_002886908.1 or WP_002895865.1 or WP_004148093.1 or B333_RS0117920 or B333_RS0118350 or WP_002913829.1 or B333_RS0100765 or WP_002886908.1 or B333_RS0110010 or B333_RS0115915 or B333_RS0117920 or WP_004148093.1 or WP_002895865.1 or WP_002913829.1 or B333_RS0100765 or B333_RS0118350 or WP_002914970.1 or WP_002914881.1 or B333_RS0103900 or WP_002916322.1 or WP_002912837.1 or B333_RS0100520 or WP_002901977.1 | -
aldose 1-epimerase (glucose), reversible | beta D-glucose ⇌ D-glucose | cytoplasm | 5.1.3.3 | B333_RS0124540 or WP_002914015.1 or B333_RS0124525 | -
Hexokinase (D-Glucose:ATP) | ATP + D-glucose → ADP + D-Glucose 6-phosphate + H+ | cytoplasm | 2.7.1.1, 2.7.1.2 | WP_002913377.1 or B333_RS0103835 or B333_RS0111335 | -
Enolase | D-Glycerate 2-phosphate ⇌ H2O + Phosphoenolpyruvate | cytoplasm | 4.2.1.11 | 1212766.3.2123_3.peg | -
Pyruvate Kinase | ADP + H+ + Phosphoenolpyruvate → ATP + Pyruvate | cytoplasm | 2.7.1.40 | 1212766.3.3096_36.peg or 1212766.3.526_36.peg | -
L-Lactate Dehydrogenase | L-lactate + NAD+ ⇌ H+ + NADH + Pyruvate | cytoplasm | 1.1.1.27 | B333_RS0111530 or WP_002904491.1 or B333_RS0117400 or B333_RS0115280 or B333_RS0111530 or B333_RS0117400 or B333_RS0115280 or WP_002904491.1 | -
phosphoenolpyruvate synthase | ATP + H2O + Pyruvate → AMP + 2 H+ + Phosphoenolpyruvate + phosphate | cytoplasm | 2.7.9.2 | WP_002909055.1 or B333_RS0114375 | -
fructose-1-phosphate kinase | ATP + D-Fructose 1-phosphate → ADP + D-Fructose 1,6-bisphosphate + H+ | cytoplasm | 2.7.1.56 | ((B333_RS0100630 or WP_002912941.1 or WP_002917970.1) and unknown gene) or B333_RS0124535 or WP_002895144.1 | -
Glucose-1-phosphatase, irreversible | D-Glucose 1-phosphate + H2O → D-glucose + phosphate | cytoplasm | - | B333_RS0124210 | -
glucose-1-phosphate adenylyltransferase | ATP + D-Glucose 1-phosphate + H+ → ADP alpha-D-glucoside(2-) + Diphosphate | cytoplasm | 2.7.7.27 | unknown gene and (WP_002920566.1 or B333_RS0106310) | -
ATPD-glucose 6-phosphotransferase | ATP + beta D-glucose → ADP + beta-D-glucose 6-phosphate + H+ | cytoplasm | 2.7.1.1 | B333_RS0111335 or WP_002913377.1 or B333_RS0103835 | -
3-Phospho-D-erythronate hydro-lyase | 3-Phospho-D-erythronate ⇌ H2O + Phosphoenol-4-deoxy-3-tetrulosonate | cytoplasm | - | WP_004151109.1 or B333_RS0103445 | -
Phosphofructokinase | ATP + D-Tagatose 6-phosphate → ADP + H+ + D-Tagatose 1,6-biphosphate | cytoplasm | 2.7.1.11 | (unknown gene and (WP_002912941.1 or WP_002917970.1 or B333_RS0100630)) or B333_RS0111365 or B333_RS0111210 or WP_002910406.1 or WP_002895144.1 or B333_RS0124535 | -

Genes: WP_002914881.1, WP_002914970.1, WP_002912837.1, WP_002916322.1, B333_RS0103900, B333_RS0100520, WP_002901977.1, B333_RS0115915, B333_RS0110010, WP_002886908.1, WP_002895865.1, WP_004148093.1, B333_RS0117920, B333_RS0118350, B333_RS0100765, WP_002913829.1, B333_RS0113520, B333_RS0107640, WP_002885145.1, B333_RS0109080, B333_RS0119815, B333_RS0116185, B333_RS0114175, WP_002904422.1, B333_RS01000000129800, B333_RS0122280, WP_004151164.1, B333_RS0112505, B333_RS0117380, WP_004151427.1, WP_002901258.1, WP_019404977.1, WP_002886990.1, WP_002901714.1, WP_002901243.1, B333_RS0111920, WP_002915818.1, B333_RS0118555, WP_004151810.1, WP_004151779.1, WP_004151035.1, B333_RS0110155, WP_004152003.1, WP_004150814.1, WP_004151568.1, 1212766.3.2123_3.peg, 1212766.3.1926_5.peg, 1212766.3.2050_5.peg, 1212766.3.80_4.peg, 1212766.3.2567_8.peg, 1212766.3.3245_10.peg, B333_RS0100630, WP_002912941.1, WP_002917970.1, B333_RS0124535, WP_002895144.1, B333_RS0124210, WP_002884631.1, B333_RS0119210, B333_RS0124540, WP_002914015.1, B333_RS0124525, 1212766.3.4049_12.peg, WP_002920566.1, B333_RS0106310, WP_002913377.1, B333_RS0103835, B333_RS0111335, B333_RS0111530, WP_002904491.1, B333_RS0117400, B333_RS0115280, B333_RS0109900, B333_RS0119290, B333_RS0119295, WP_004151782.1, WP_004151109.1, B333_RS0103445, 1212766.3.2272_22.peg, 1212766.3.2303_22.peg, 1212766.3.2882_23.peg, B333_RS0111365, B333_RS0111210, WP_002910406.1, 1212766.3.3871_27.peg, 1212766.3.2051_30.peg, 1212766.3.1352_33.peg, 1212766.3.2343_34.peg, 1212766.3.2649_33.peg, 1212766.3.4921_33.peg, B333_RS0113940, WP_002909055.1, B333_RS0114375, 1212766.3.3096_36.peg, 1212766.3.526_36.peg, B333_RS0103845, 1212766.3.3249_45.peg

Subsystem: Glycolysis/gluconeogenesis